Glycerophospholipid Metabolism in Escherichia coli str. K-12 substr. MG1655 (part 2 of 2)
Subsystem of SO4tex (BioSystemsUM/BioISO), a genome-scale metabolic model of Escherichia coli str. K-12 substr. MG1655. It holds 246 reactions and 24 genes.

125. 2-acyl-glycerophospho-glycerol acyltransferase (n-C18:1), EC 2.3.1.40
   2-Acyl-sn-glycero-3-phosphoglycerol (n-C18:1) + ATP + octadecenoate (n-C18:1) → AMP + Phosphatidylglycerol (dioctadec-11-enoyl, n-C18:1) + Diphosphate  (cytoplasm)
   Genes: aas [b2836]

126. aldose reductase (acetol)
   Acetol + H+ + NADH → (R)-Propane-1,2-diol + NAD+  (cytoplasm)
   Genes: gldA [b3945]

127. Glycerophosphodiester phosphodiesterase (Glycerophosphocholine), EC 3.1.4.46
   sn-Glycero-3-phosphocholine + H2O → Choline + Glycerol 3-phosphate + H+  (cytoplasm)
   Genes: ugpQ [b3449]

128. Glycerophosphodiester phosphodiesterase (Glycerophosphocholine), EC 3.1.4.46
   sn-Glycero-3-phosphocholine + H2O → Choline + Glycerol 3-phosphate + H+  (periplasm)
   Genes: glpQ [b2239]

129. Glycerophosphodiester phosphodiesterase (Glycerophosphoserine), EC 3.1.4.46
   Glycerophosphoserine + H2O → Glycerol 3-phosphate + H+ + L-Serine  (cytoplasm)
   Genes: ugpQ [b3449]

130. Glycerophosphodiester phosphodiesterase (Glycerophosphoserine), EC 3.1.4.46
   Glycerophosphoserine + H2O → Glycerol 3-phosphate + H+ + L-Serine  (periplasm)
   Genes: glpQ [b2239]

131. Glycerophosphodiester phosphodiesterase (Glycerophosphoinositol), EC 3.1.4.46
   sn-Glycero-3-phospho-1-inositol + H2O → Glycerol 3-phosphate + H+ + myo-Inositol  (cytoplasm)
   Genes: ugpQ [b3449]

132. Glycerophosphodiester phosphodiesterase (Glycerophosphoinositol), EC 3.1.4.46
   sn-Glycero-3-phospho-1-inositol + H2O → Glycerol 3-phosphate + H+ + myo-Inositol  (periplasm)
   Genes: glpQ [b2239]

133. Lysophospholipase L2 (2-acylglycerophosphotidate, n-C12:0), EC 3.1.1.5
   2-dodecanoyl-sn-glycerol 3-phosphate + H2O → Dodecanoate (n-C12:0) + Glycerol 3-phosphate + 2 H+  (cytoplasm)
   Genes: pldB [b3825]

134. Lysophospholipase L2 (2-acylglycerophosphotidate, n-C14:0), EC 3.1.1.5
   2-tetradecanoyl-sn-glycerol 3-phosphate + H2O → Glycerol 3-phosphate + 2 H+ + tetradecanoate (n-C14:0)  (cytoplasm)
   Genes: pldB [b3825]

135. Lysophospholipase L2 (2-acylglycerophosphotidate, n-C14:1), EC 3.1.1.5
   2-tetradec-7-enoyl-sn-glycerol 3-phosphate + H2O → Glycerol 3-phosphate + 2 H+ + tetradecenoate (n-C14:1)  (cytoplasm)
   Genes: pldB [b3825]

136. Lysophospholipase L2 (2-acylglycerophosphotidate, n-C16:0), EC 3.1.1.5
   2-hexadecanoyl-sn-glycerol 3-phosphate + H2O → Glycerol 3-phosphate + 2 H+ + Hexadecanoate (n-C16:0)  (cytoplasm)
   Genes: pldB [b3825]

137. Lysophospholipase L2 (2-acylglycerophosphotidate, n-C16:1), EC 3.1.1.5
   2-hexadec-9-enoyl-sn-glycerol 3-phosphate + H2O → Glycerol 3-phosphate + 2 H+ + Hexadecenoate (n-C16:1)  (cytoplasm)
   Genes: pldB [b3825]

138. Lysophospholipase L2 (2-acylglycerophosphotidate, n-C18:0), EC 3.1.1.5
   2-octadecanoyl-sn-glycerol 3-phosphate + H2O → Glycerol 3-phosphate + 2 H+ + octadecanoate (n-C18:0)  (cytoplasm)
   Genes: pldB [b3825]

139. Lysophospholipase L2 (2-acylglycerophosphotidate, n-C18:1), EC 3.1.1.5
   2-octadec-11-enoyl-sn-glycerol 3-phosphate + H2O → Glycerol 3-phosphate + 2 H+ + octadecenoate (n-C18:1)  (cytoplasm)
   Genes: pldB [b3825]

140. Lysophospholipase L2 (2-acylglycerophosphoethanolamine, n-C12:0), EC 3.1.1.5
   2-Acyl-sn-glycero-3-phosphoethanolamine (n-C12:0) + H2O → Dodecanoate (n-C12:0) + sn-Glycero-3-phosphoethanolamine + H+  (cytoplasm)
   Genes: pldB [b3825]

141. Lysophospholipase L2 (2-acylglycerophosphoethanolamine, n-C14:0), EC 3.1.1.5
   2-Acyl-sn-glycero-3-phosphoethanolamine (n-C14:0) + H2O → sn-Glycero-3-phosphoethanolamine + H+ + tetradecanoate (n-C14:0)  (cytoplasm)
   Genes: pldB [b3825]

142. Lysophospholipase L2 (2-acylglycerophosphoethanolamine, n-C14:1), EC 3.1.1.5
   2-Acyl-sn-glycero-3-phosphoethanolamine (n-C14:1) + H2O → sn-Glycero-3-phosphoethanolamine + H+ + tetradecenoate (n-C14:1)  (cytoplasm)
   Genes: pldB [b3825]

143. Lysophospholipase L2 (2-acylglycerophosphoethanolamine, n-C16:0), EC 3.1.1.5
   2-Acyl-sn-glycero-3-phosphoethanolamine (n-C16:0) + H2O → sn-Glycero-3-phosphoethanolamine + H+ + Hexadecanoate (n-C16:0)  (cytoplasm)
   Genes: pldB [b3825]

144. Lysophospholipase L2 (2-acylglycerophosphoethanolamine, n-C16:1), EC 3.1.1.5
   2-Acyl-sn-glycero-3-phosphoethanolamine (n-C16:1) + H2O → sn-Glycero-3-phosphoethanolamine + H+ + Hexadecenoate (n-C16:1)  (cytoplasm)
   Genes: pldB [b3825]

145. Lysophospholipase L2 (2-acylglycerophosphoethanolamine, n-C18:0), EC 3.1.1.5
   2-Acyl-sn-glycero-3-phosphoethanolamine (n-C18:0) + H2O → sn-Glycero-3-phosphoethanolamine + H+ + octadecanoate (n-C18:0)  (cytoplasm)
   Genes: pldB [b3825]

146. Lysophospholipase L2 (2-acylglycerophosphoethanolamine, n-C18:1), EC 3.1.1.5
   2-Acyl-sn-glycero-3-phosphoethanolamine (n-C18:1) + H2O → sn-Glycero-3-phosphoethanolamine + H+ + octadecenoate (n-C18:1)  (cytoplasm)
   Genes: pldB [b3825]

147. Lysophospholipase L2 (2-acylglycerophosphoglycerol, n-C12:0), EC 3.1.1.5
   2-Acyl-sn-glycero-3-phosphoglycerol (n-C12:0) + H2O → Dodecanoate (n-C12:0) + Glycerophosphoglycerol + H+  (cytoplasm)
   Genes: pldB [b3825]

148. Lysophospholipase L2 (2-acylglycerophosphoglycerol, n-C14:0), EC 3.1.1.5
   2-Acyl-sn-glycero-3-phosphoglycerol (n-C14:0) + H2O → Glycerophosphoglycerol + H+ + tetradecanoate (n-C14:0)  (cytoplasm)
   Genes: pldB [b3825]

149. Lysophospholipase L2 (2-acylglycerophosphoglycerol, n-C14:1), EC 3.1.1.5
   2-Acyl-sn-glycero-3-phosphoglycerol (n-C14:1) + H2O → Glycerophosphoglycerol + H+ + tetradecenoate (n-C14:1)  (cytoplasm)
   Genes: pldB [b3825]

150. Lysophospholipase L2 (2-acylglycerophosphoglycerol, n-C16:0), EC 3.1.1.5
   2-Acyl-sn-glycero-3-phosphoglycerol (n-C16:0) + H2O → Glycerophosphoglycerol + H+ + Hexadecanoate (n-C16:0)  (cytoplasm)
   Genes: pldB [b3825]

151. Lysophospholipase L2 (2-acylglycerophosphoglycerol, n-C16:1), EC 3.1.1.5
   2-Acyl-sn-glycero-3-phosphoglycerol (n-C16:1) + H2O → Glycerophosphoglycerol + H+ + Hexadecenoate (n-C16:1)  (cytoplasm)
   Genes: pldB [b3825]

152. Lysophospholipase L2 (2-acylglycerophosphoglycerol, n-C18:0), EC 3.1.1.5
   2-Acyl-sn-glycero-3-phosphoglycerol (n-C18:0) + H2O → Glycerophosphoglycerol + H+ + octadecanoate (n-C18:0)  (cytoplasm)
   Genes: pldB [b3825]

153. Lysophospholipase L2 (2-acylglycerophosphoglycerol, n-C18:1), EC 3.1.1.5
   2-Acyl-sn-glycero-3-phosphoglycerol (n-C18:1) + H2O → Glycerophosphoglycerol + H+ + octadecenoate (n-C18:1)  (cytoplasm)
   Genes: pldB [b3825]

154. phosphatidylglycerol phosphate phosphatase (periplasm, n-C14:0), EC 3.1.3.27
   H2O + Phosphatidylglycerophosphate (didodecanoyl, n-C12:0) → Phosphatidylglycerol (didodecanoyl, n-C12:0) + Phosphate  (periplasm)
   Genes: pgpA [b0418] or pgpB [b1278]

155. cardiolipin synthase (periplasmic, n-C12:0)
   2 Phosphatidylglycerol (didodecanoyl, n-C12:0) ⇌ cardiolipin (tetradodecanoyl, n-C12:0) + Glycerol  (periplasm)
   Genes: clsB [b0789] or clsA [b1249]

156. cardiolipin hydrolase (periplasm, n-C12:0)
   cardiolipin (tetradodecanoyl, n-C12:0) + H2O → H+ + 1,2-didodecanoyl-sn-glycerol 3-phosphate + Phosphatidylglycerol (didodecanoyl, n-C12:0)  (periplasm)

157. Phosphatidate phosphatase (periplasmic, n-C12:0), EC 3.1.3.4
   H2O + 1,2-didodecanoyl-sn-glycerol 3-phosphate → 1,2-Diacyl-sn-glycerol (didodecanoyl, n-C12:0) + Phosphate  (periplasm)
   Genes: pgpB [b1278]

158. Phospholipase A1 (phosphatidate, n-C12:0) (periplasm), EC 3.1.1.32
   H2O + 1,2-didodecanoyl-sn-glycerol 3-phosphate → 2-dodecanoyl-sn-glycerol 3-phosphate + Dodecanoate (n-C12:0)  (periplasm)
   Genes: pldA [b3821]

159. Phospholipase A2 (phosphatidate, n-C12:0) (periplasm), EC 3.1.1.4
   H2O + 1,2-didodecanoyl-sn-glycerol 3-phosphate → 1-dodecanoyl-sn-glycerol 3-phosphate + Dodecanoate (n-C12:0) + H+  (periplasm)
   Genes: pldA [b3821]

160. Lysophospholipase L1 (2-acylglycerophosphotidate, n-C12:0) (periplasm), EC 3.1.1.5
   1-dodecanoyl-sn-glycerol 3-phosphate + H2O → Dodecanoate (n-C12:0) + Glycerol 3-phosphate + H+  (periplasm)
   Genes: tesA [b0494]

161. Phospholipase A1 (phosphatidylglycerol, n-C12:0) (periplasm), EC 3.1.1.32
   H2O + Phosphatidylglycerol (didodecanoyl, n-C12:0) → 2-Acyl-sn-glycero-3-phosphoglycerol (n-C12:0) + Dodecanoate (n-C12:0) + H+  (periplasm)
   Genes: pldA [b3821]

162. Phospholipase A2 (phosphatidylglycerol, n-C12:0) (periplasm), EC 3.1.1.4
   H2O + Phosphatidylglycerol (didodecanoyl, n-C12:0) → 1-Acyl-sn-glycero-3-phosphoglycerol (n-C12:0) + Dodecanoate (n-C12:0) + H+  (periplasm)
   Genes: pldA [b3821]

163. Lysophospholipase L1 (2-acylglycerophosphoglycerol, n-C12:0) (periplasm), EC 3.1.1.5
   1-Acyl-sn-glycero-3-phosphoglycerol (n-C12:0) + H2O → Dodecanoate (n-C12:0) + Glycerophosphoglycerol + H+  (periplasm)
   Genes: tesA [b0494]

164. Glycerophosphodiester phosphodiesterase (Glycerophosphoglycerol), EC 3.1.4.46
   Glycerophosphoglycerol + H2O → Glycerol + Glycerol 3-phosphate + H+  (periplasm)
   Genes: glpQ [b2239]

165. cardiolipin synthase (periplasmic, n-C14:0)
   2 Phosphatidylglycerol (ditetradecanoyl, n-C14:0) ⇌ cardiolipin (tetratetradecanoyl, n-C14:0) + Glycerol  (periplasm)
   Genes: clsA [b1249] or clsB [b0789]

166. cardiolipin hydrolase (periplasm, n-C14:0)
   cardiolipin (tetratetradecanoyl, n-C14:0) + H2O → H+ + 1,2-ditetradecanoyl-sn-glycerol 3-phosphate + Phosphatidylglycerol (ditetradecanoyl, n-C14:0)  (periplasm)

167. Phosphatidate phosphatase (periplasmic, n-C14:0), EC 3.1.3.4
   H2O + 1,2-ditetradecanoyl-sn-glycerol 3-phosphate → 1,2-Diacyl-sn-glycerol (ditetradecanoyl, n-C14:0) + Phosphate  (periplasm)
   Genes: pgpB [b1278]

168. Phospholipase A1 (phosphatidate, n-C14:0) (periplasm), EC 3.1.1.32
   H2O + 1,2-ditetradecanoyl-sn-glycerol 3-phosphate → 2-tetradecanoyl-sn-glycerol 3-phosphate + tetradecanoate (n-C14:0)  (periplasm)
   Genes: pldA [b3821]

169. Phospholipase A2 (phosphatidate, n-C14:0) (periplasm), EC 3.1.1.4
   H2O + 1,2-ditetradecanoyl-sn-glycerol 3-phosphate → 1-tetradecanoyl-sn-glycerol 3-phosphate + H+ + tetradecanoate (n-C14:0)  (periplasm)
   Genes: pldA [b3821]

170. Lysophospholipase L1 (2-acylglycerophosphotidate, n-C14:0) (periplasm), EC 3.1.1.5
   1-tetradecanoyl-sn-glycerol 3-phosphate + H2O → Glycerol 3-phosphate + H+ + tetradecanoate (n-C14:0)  (periplasm)
   Genes: tesA [b0494]

171. Phospholipase A1 (phosphatidylglycerol, n-C14:0) (periplasm), EC 3.1.1.32
   H2O + Phosphatidylglycerol (ditetradecanoyl, n-C14:0) → 2-Acyl-sn-glycero-3-phosphoglycerol (n-C14:0) + H+ + tetradecanoate (n-C14:0)  (periplasm)
   Genes: pldA [b3821]

172. Phospholipase A2 (phosphatidylglycerol, n-C14:0) (periplasm), EC 3.1.1.4
   H2O + Phosphatidylglycerol (ditetradecanoyl, n-C14:0) → 1-Acyl-sn-glycero-3-phosphoglycerol (n-C14:0) + H+ + tetradecanoate (n-C14:0)  (periplasm)
   Genes: pldA [b3821]

173. Lysophospholipase L1 (2-acylglycerophosphoglycerol, n-C14:0) (periplasm), EC 3.1.1.5
   1-Acyl-sn-glycero-3-phosphoglycerol (n-C14:0) + H2O → Glycerophosphoglycerol + H+ + tetradecanoate (n-C14:0)  (periplasm)
   Genes: tesA [b0494]

174. cardiolipin synthase (periplasmic, n-C14:1)
   2 Phosphatidylglycerol (ditetradec-7-enoyl, n-C14:1) ⇌ cardiolipin (tetratetradec-7-enoyl, n-C14:1) + Glycerol  (periplasm)
   Genes: clsB [b0789] or clsA [b1249]

175. cardiolipin hydrolase (periplasm, n-C14:1)
   cardiolipin (tetratetradec-7-enoyl, n-C14:1) + H2O → H+ + 1,2-ditetradec-7-enoyl-sn-glycerol 3-phosphate + Phosphatidylglycerol (ditetradec-7-enoyl, n-C14:1)  (periplasm)

176. Phosphatidate phosphatase (periplasmic, n-C14:1), EC 3.1.3.4
   H2O + 1,2-ditetradec-7-enoyl-sn-glycerol 3-phosphate → 1,2-Diacyl-sn-glycerol (ditetradec-7-enoyl, n-C14:1) + Phosphate  (periplasm)
   Genes: pgpB [b1278]

177. Phospholipase A1 (phosphatidate, n-C14:1) (periplasm), EC 3.1.1.32
   H2O + 1,2-ditetradec-7-enoyl-sn-glycerol 3-phosphate → 2-tetradec-7-enoyl-sn-glycerol 3-phosphate + tetradecenoate (n-C14:1)  (periplasm)
   Genes: pldA [b3821]

178. Phospholipase A2 (phosphatidate, n-C14:1) (periplasm), EC 3.1.1.4
   H2O + 1,2-ditetradec-7-enoyl-sn-glycerol 3-phosphate → 1-tetradec-7-enoyl-sn-glycerol 3-phosphate + H+ + tetradecenoate (n-C14:1)  (periplasm)
   Genes: pldA [b3821]

179. Lysophospholipase L1 (2-acylglycerophosphotidate, n-C14:1) (periplasm), EC 3.1.1.5
   1-tetradec-7-enoyl-sn-glycerol 3-phosphate + H2O → Glycerol 3-phosphate + H+ + tetradecenoate (n-C14:1)  (periplasm)
   Genes: tesA [b0494]

180. Phospholipase A1 (phosphatidylglycerol, n-C14:1) (periplasm), EC 3.1.1.32
   H2O + Phosphatidylglycerol (ditetradec-7-enoyl, n-C14:1) → 2-Acyl-sn-glycero-3-phosphoglycerol (n-C14:1) + H+ + tetradecenoate (n-C14:1)  (periplasm)
   Genes: pldA [b3821]

181. Phospholipase A2 (phosphatidylglycerol, n-C14:1) (periplasm), EC 3.1.1.4
   H2O + Phosphatidylglycerol (ditetradec-7-enoyl, n-C14:1) → 1-Acyl-sn-glycero-3-phosphoglycerol (n-C14:1) + H+ + tetradecenoate (n-C14:1)  (periplasm)
   Genes: pldA [b3821]

182. Lysophospholipase L1 (2-acylglycerophosphoglycerol, n-C14:1) (periplasm), EC 3.1.1.5
   1-Acyl-sn-glycero-3-phosphoglycerol (n-C14:1) + H2O → Glycerophosphoglycerol + H+ + tetradecenoate (n-C14:1)  (periplasm)
   Genes: tesA [b0494]

183. cardiolipin synthase (periplasmic, n-C16:0)
   2 Phosphatidylglycerol (dihexadecanoyl, n-C16:0) ⇌ cardiolipin (tetrahexadecanoyl, n-C16:0) + Glycerol  (periplasm)
   Genes: clsB [b0789] or clsA [b1249]

184. cardiolipin hydrolase (periplasm, n-C16:0)
   cardiolipin (tetrahexadecanoyl, n-C16:0) + H2O → H+ + 1,2-dihexadecanoyl-sn-glycerol 3-phosphate + Phosphatidylglycerol (dihexadecanoyl, n-C16:0)  (periplasm)

185. Phosphatidate phosphatase (periplasmic, n-C16:0), EC 3.1.3.4
   H2O + 1,2-dihexadecanoyl-sn-glycerol 3-phosphate → 1,2-Diacyl-sn-glycerol (dihexadecanoyl, n-C16:0) + Phosphate  (periplasm)
   Genes: pgpB [b1278]

186. Phospholipase A1 (phosphatidate, n-C16:0) (periplasm), EC 3.1.1.32
   H2O + 1,2-dihexadecanoyl-sn-glycerol 3-phosphate → 2-hexadecanoyl-sn-glycerol 3-phosphate + Hexadecanoate (n-C16:0)  (periplasm)
   Genes: pldA [b3821]

187. Phospholipase A2 (phosphatidate, n-C16:0) (periplasm), EC 3.1.1.4
   H2O + 1,2-dihexadecanoyl-sn-glycerol 3-phosphate → 1-hexadecanoyl-sn-glycerol 3-phosphate + H+ + Hexadecanoate (n-C16:0)  (periplasm)
   Genes: pldA [b3821]

188. Lysophospholipase L1 (2-acylglycerophosphotidate, n-C16:0) (periplasm), EC 3.1.1.5
   1-hexadecanoyl-sn-glycerol 3-phosphate + H2O → Glycerol 3-phosphate + H+ + Hexadecanoate (n-C16:0)  (periplasm)
   Genes: tesA [b0494]

189. Phospholipase A1 (phosphatidylglycerol, n-C16:0) (periplasm), EC 3.1.1.32
   H2O + Phosphatidylglycerol (dihexadecanoyl, n-C16:0) → 2-Acyl-sn-glycero-3-phosphoglycerol (n-C16:0) + H+ + Hexadecanoate (n-C16:0)  (periplasm)
   Genes: pldA [b3821]

190. Phospholipase A2 (phosphatidylglycerol, n-C16:0) (periplasm), EC 3.1.1.4
   H2O + Phosphatidylglycerol (dihexadecanoyl, n-C16:0) → 1-Acyl-sn-glycero-3-phosphoglycerol (n-C16:0) + H+ + Hexadecanoate (n-C16:0)  (periplasm)
   Genes: pldA [b3821]

191. Lysophospholipase L1 (2-acylglycerophosphoglycerol, n-C16:0) (periplasm), EC 3.1.1.5
   1-Acyl-sn-glycero-3-phosphoglycerol (n-C16:0) + H2O → Glycerophosphoglycerol + H+ + Hexadecanoate (n-C16:0)  (periplasm)
   Genes: tesA [b0494]

192. cardiolipin synthase (periplasmic, n-C16:1)
   2 Phosphatidylglycerol (dihexadec-9-enoyl, n-C16:1) ⇌ cardiolipin (tetrahexadec-9-enoyl, n-C16:1) + Glycerol  (periplasm)
   Genes: clsA [b1249] or clsB [b0789]

193. cardiolipin hydrolase (periplasm, n-C16:1)
   cardiolipin (tetrahexadec-9-enoyl, n-C16:1) + H2O → H+ + 1,2-dihexadec-9-enoyl-sn-glycerol 3-phosphate + Phosphatidylglycerol (dihexadec-9-enoyl, n-C16:1)  (periplasm)

194. Phosphatidate phosphatase (periplasmic, n-C16:1), EC 3.1.3.4
   H2O + 1,2-dihexadec-9-enoyl-sn-glycerol 3-phosphate → 1,2-Diacyl-sn-glycerol (dihexadec-9-enoyl, n-C16:1) + Phosphate  (periplasm)
   Genes: pgpB [b1278]

195. Phospholipase A1 (phosphatidate, n-C16:1) (periplasm), EC 3.1.1.32
   H2O + 1,2-dihexadec-9-enoyl-sn-glycerol 3-phosphate → 2-hexadec-9-enoyl-sn-glycerol 3-phosphate + Hexadecenoate (n-C16:1)  (periplasm)
   Genes: pldA [b3821]

196. Phospholipase A2 (phosphatidate, n-C16:1) (periplasm), EC 3.1.1.4
   H2O + 1,2-dihexadec-9-enoyl-sn-glycerol 3-phosphate → 1-hexadec-9-enoyl-sn-glycerol 3-phosphate + H+ + Hexadecenoate (n-C16:1)  (periplasm)
   Genes: pldA [b3821]

197. Lysophospholipase L1 (2-acylglycerophosphotidate, n-C16:1) (periplasm), EC 3.1.1.5
   1-hexadec-9-enoyl-sn-glycerol 3-phosphate + H2O → Glycerol 3-phosphate + H+ + Hexadecenoate (n-C16:1)  (periplasm)
   Genes: tesA [b0494]

198. Phospholipase A1 (phosphatidylglycerol, n-C16:1) (periplasm), EC 3.1.1.32
   H2O + Phosphatidylglycerol (dihexadec-9-enoyl, n-C16:1) → 2-Acyl-sn-glycero-3-phosphoglycerol (n-C16:1) + H+ + Hexadecenoate (n-C16:1)  (periplasm)
   Genes: pldA [b3821]

199. Phospholipase A2 (phosphatidylglycerol, n-C16:1) (periplasm), EC 3.1.1.4
   H2O + Phosphatidylglycerol (dihexadec-9-enoyl, n-C16:1) → 1-Acyl-sn-glycero-3-phosphoglycerol (n-C16:1) + H+ + Hexadecenoate (n-C16:1)  (periplasm)
   Genes: pldA [b3821]

200. Lysophospholipase L1 (2-acylglycerophosphoglycerol, n-C16:1) (periplasm), EC 3.1.1.5
   1-Acyl-sn-glycero-3-phosphoglycerol (n-C16:1) + H2O → Glycerophosphoglycerol + H+ + Hexadecenoate (n-C16:1)  (periplasm)
   Genes: tesA [b0494]

201. cardiolipin synthase (periplasmic, n-C18:0)
   2 Phosphatidylglycerol (dioctadecanoyl, n-C18:0) ⇌ cardiolipin (tetraoctadecanoyl, n-C18:0) + Glycerol  (periplasm)
   Genes: clsB [b0789] or clsA [b1249]

202. cardiolipin hydrolase (periplasm, n-C18:0)
   cardiolipin (tetraoctadecanoyl, n-C18:0) + H2O → H+ + 1,2-dioctadecanoyl-sn-glycerol 3-phosphate + Phosphatidylglycerol (dioctadecanoyl, n-C18:0)  (periplasm)

203. Phosphatidate phosphatase (periplasmic, n-C18:0), EC 3.1.3.4
   H2O + 1,2-dioctadecanoyl-sn-glycerol 3-phosphate → 1,2-Diacyl-sn-glycerol (dioctadecanoyl, n-C18:0) + Phosphate  (periplasm)
   Genes: pgpB [b1278]

204. Phospholipase A1 (phosphatidate, n-C18:0) (periplasm), EC 3.1.1.32
   H2O + 1,2-dioctadecanoyl-sn-glycerol 3-phosphate → 2-octadecanoyl-sn-glycerol 3-phosphate + octadecanoate (n-C18:0)  (periplasm)
   Genes: pldA [b3821]

205. Phospholipase A2 (phosphatidate, n-C18:0) (periplasm), EC 3.1.1.4
   H2O + 1,2-dioctadecanoyl-sn-glycerol 3-phosphate → 1-octadecanoyl-sn-glycerol 3-phosphate + H+ + octadecanoate (n-C18:0)  (periplasm)
   Genes: pldA [b3821]

206. Lysophospholipase L1 (2-acylglycerophosphotidate, n-C18:0) (periplasm), EC 3.1.1.5
   1-octadecanoyl-sn-glycerol 3-phosphate + H2O → Glycerol 3-phosphate + H+ + octadecanoate (n-C18:0)  (periplasm)
   Genes: tesA [b0494]

207. Phospholipase A1 (phosphatidylglycerol, n-C18:0) (periplasm), EC 3.1.1.32
   H2O + Phosphatidylglycerol (dioctadecanoyl, n-C18:0) → 2-Acyl-sn-glycero-3-phosphoglycerol (n-C18:0) + H+ + octadecanoate (n-C18:0)  (periplasm)
   Genes: pldA [b3821]

208. Phospholipase A2 (phosphatidylglycerol, n-C18:0) (periplasm), EC 3.1.1.4
   H2O + Phosphatidylglycerol (dioctadecanoyl, n-C18:0) → 1-Acyl-sn-glycero-3-phosphoglycerol (n-C18:0) + H+ + octadecanoate (n-C18:0)  (periplasm)
   Genes: pldA [b3821]

209. Lysophospholipase L1 (2-acylglycerophosphoglycerol, n-C18:0) (periplasm), EC 3.1.1.5
   1-Acyl-sn-glycero-3-phosphoglycerol (n-C18:0) + H2O → Glycerophosphoglycerol + H+ + octadecanoate (n-C18:0)  (periplasm)
   Genes: tesA [b0494]

210. cardiolipin synthase (periplasmic, n-C18:1)
   2 Phosphatidylglycerol (dioctadec-11-enoyl, n-C18:1) ⇌ cardiolipin (tetraoctadec-11-enoyl, n-C18:1) + Glycerol  (periplasm)
   Genes: clsB [b0789] or clsA [b1249]

211. cardiolipin hydrolase (periplasm, n-C18:1)
   cardiolipin (tetraoctadec-11-enoyl, n-C18:1) + H2O → H+ + 1,2-dioctadec-11-enoyl-sn-glycerol 3-phosphate + Phosphatidylglycerol (dioctadec-11-enoyl, n-C18:1)  (periplasm)

212. Phosphatidate phosphatase (periplasmic, n-C18:1), EC 3.1.3.4
   H2O + 1,2-dioctadec-11-enoyl-sn-glycerol 3-phosphate → 1,2-Diacyl-sn-glycerol (dioctadec-11-enoyl, n-C18:1) + Phosphate  (periplasm)
   Genes: pgpB [b1278]

213. Phospholipase A1 (phosphatidate, n-C18:1) (periplasm), EC 3.1.1.32
   H2O + 1,2-dioctadec-11-enoyl-sn-glycerol 3-phosphate → 2-octadec-11-enoyl-sn-glycerol 3-phosphate + octadecenoate (n-C18:1)  (periplasm)
   Genes: pldA [b3821]

214. Phospholipase A2 (phosphatidate, n-C18:1) (periplasm), EC 3.1.1.4
   H2O + 1,2-dioctadec-11-enoyl-sn-glycerol 3-phosphate → 1-octadec-11-enoyl-sn-glycerol 3-phosphate + H+ + octadecenoate (n-C18:1)  (periplasm)
   Genes: pldA [b3821]

215. Lysophospholipase L1 (2-acylglycerophosphotidate, n-C18:1) (periplasm), EC 3.1.1.5
   1-octadec-11-enoyl-sn-glycerol 3-phosphate + H2O → Glycerol 3-phosphate + H+ + octadecenoate (n-C18:1)  (periplasm)
   Genes: tesA [b0494]

216. Phospholipase A1 (phosphatidylglycerol, n-C18:1) (periplasm), EC 3.1.1.32
   H2O + Phosphatidylglycerol (dioctadec-11-enoyl, n-C18:1) → 2-Acyl-sn-glycero-3-phosphoglycerol (n-C18:1) + H+ + octadecenoate (n-C18:1)  (periplasm)
   Genes: pldA [b3821]

217. Phospholipase A2 (phosphatidylglycerol, n-C18:1) (periplasm), EC 3.1.1.4
   H2O + Phosphatidylglycerol (dioctadec-11-enoyl, n-C18:1) → 1-Acyl-sn-glycero-3-phosphoglycerol (n-C18:1) + H+ + octadecenoate (n-C18:1)  (periplasm)
   Genes: pldA [b3821]

218. Lysophospholipase L1 (2-acylglycerophosphoglycerol, n-C18:1) (periplasm), EC 3.1.1.5
   1-Acyl-sn-glycero-3-phosphoglycerol (n-C18:1) + H2O → Glycerophosphoglycerol + H+ + octadecenoate (n-C18:1)  (periplasm)
   Genes: tesA [b0494]

219. phosphatidylglycerol phosphate phosphatase (periplasm, n-C14:0), EC 3.1.3.27
   H2O + Phosphatidylglycerophosphate (ditetradecanoyl, n-C14:0) → Phosphatidylglycerol (ditetradecanoyl, n-C14:0) + Phosphate  (periplasm)
   Genes: pgpA [b0418] or pgpB [b1278]

220. phosphatidylglycerol phosphate phosphatase (periplasm, n-C14:1), EC 3.1.3.27
   H2O + Phosphatidylglycerophosphate (ditetradec-7-enoyl, n-C14:1) → Phosphatidylglycerol (ditetradec-7-enoyl, n-C14:1) + Phosphate  (periplasm)
   Genes: pgpA [b0418] or pgpB [b1278]

221. phosphatidylglycerol phosphate phosphatase (periplasm, n-C16:0), EC 3.1.3.27
   H2O + Phosphatidylglycerophosphate (dihexadecanoyl, n-C16:0) → Phosphatidylglycerol (dihexadecanoyl, n-C16:0) + Phosphate  (periplasm)
   Genes: pgpA [b0418] or pgpB [b1278]

222. phosphatidylglycerol phosphate phosphatase (periplasm, n-C16:1), EC 3.1.3.27
   H2O + Phosphatidylglycerophosphate (dihexadec-9-enoyl, n-C16:1) → Phosphatidylglycerol (dihexadec-9-enoyl, n-C16:1) + Phosphate  (periplasm)
   Genes: pgpA [b0418] or pgpB [b1278]

223. phosphatidylglycerol phosphate phosphatase (periplasm, n-C18:0), EC 3.1.3.27
   H2O + Phosphatidylglycerophosphate (dioctadecanoyl, n-C18:0) → Phosphatidylglycerol (dioctadecanoyl, n-C18:0) + Phosphate  (periplasm)
   Genes: pgpA [b0418] or pgpB [b1278]

224. phosphatidylglycerol phosphate phosphatase (periplasm, n-C18:1), EC 3.1.3.27
   H2O + Phosphatidylglycerophosphate (dioctadec-11-enoyl, n-C18:1) → Phosphatidylglycerol (dioctadec-11-enoyl, n-C18:1) + Phosphate  (periplasm)
   Genes: pgpA [b0418] or pgpB [b1278]

225. Phospholipase A1 (phosphatidylethanolamine, n-C12:0) (periplasm), EC 3.1.1.32
   H2O + phosphatidylethanolamine (didodecanoyl, n-C12:0) → 2-Acyl-sn-glycero-3-phosphoethanolamine (n-C12:0) + Dodecanoate (n-C12:0) + H+  (periplasm)
   Genes: pldA [b3821]

226. Phospholipase A1 (phosphatidylethanolamine, n-C14:0) (periplasm), EC 3.1.1.32
   H2O + phosphatidylethanolamine (ditetradecanoyl, n-C14:0) → 2-Acyl-sn-glycero-3-phosphoethanolamine (n-C14:0) + H+ + tetradecanoate (n-C14:0)  (periplasm)
   Genes: pldA [b3821]

227. Phospholipase A1 (phosphatidylethanolamine, n-C14:1) (periplasm), EC 3.1.1.32
   H2O + phosphatidylethanolamine (ditetradec-7-enoyl, n-C14:1) → 2-Acyl-sn-glycero-3-phosphoethanolamine (n-C14:1) + H+ + tetradecenoate (n-C14:1)  (periplasm)
   Genes: pldA [b3821]

228. Phospholipase A1 (phosphatidylethanolamine, n-C16:0) (periplasm), EC 3.1.1.32
   H2O + phosphatidylethanolamine (dihexadecanoyl, n-C16:0) → 2-Acyl-sn-glycero-3-phosphoethanolamine (n-C16:0) + H+ + Hexadecanoate (n-C16:0)  (periplasm)
   Genes: pldA [b3821]

229. Phospholipase A1 (phosphatidylethanolamine, n-C16:1) (periplasm), EC 3.1.1.32
   H2O + phosphatidylethanolamine (dihexadec-9enoyl, n-C16:1) → 2-Acyl-sn-glycero-3-phosphoethanolamine (n-C16:1) + H+ + Hexadecenoate (n-C16:1)  (periplasm)
   Genes: pldA [b3821]

230. Phospholipase A1 (phosphatidylethanolamine, n-C18:0) (periplasm), EC 3.1.1.32
   H2O + phosphatidylethanolamine (dioctadecanoyl, n-C18:0) → 2-Acyl-sn-glycero-3-phosphoethanolamine (n-C18:0) + H+ + octadecanoate (n-C18:0)  (periplasm)
   Genes: pldA [b3821]

231. Phospholipase A1 (phosphatidylethanolamine, n-C18:1) (periplasm), EC 3.1.1.32
   H2O + phosphatidylethanolamine (dioctadec-11-enoyl, n-C18:1) → 2-Acyl-sn-glycero-3-phosphoethanolamine (n-C18:1) + H+ + octadecenoate (n-C18:1)  (periplasm)
   Genes: pldA [b3821]

232. Phospholipase A2 (phosphatidylethanolamine, n-C12:0) (periplasm), EC 3.1.1.4
   H2O + phosphatidylethanolamine (didodecanoyl, n-C12:0) → 1-Acyl-sn-glycero-3-phosphoethanolamine (n-C12:0) + Dodecanoate (n-C12:0) + H+  (periplasm)
   Genes: pldA [b3821]

233. Lysophospholipase L1 (2-acylglycerophosphoethanolamine, n-C12:0) (periplasm), EC 3.1.1.5
   1-Acyl-sn-glycero-3-phosphoethanolamine (n-C12:0) + H2O → Dodecanoate (n-C12:0) + sn-Glycero-3-phosphoethanolamine + H+  (periplasm)
   Genes: tesA [b0494]

234. Glycerophosphodiester phosphodiesterase (Glycerophosphoethanolamine), EC 3.1.4.46
   sn-Glycero-3-phosphoethanolamine + H2O → Ethanolamine + Glycerol 3-phosphate + H+  (periplasm)
   Genes: glpQ [b2239]

235. Phospholipase A2 (phosphatidylethanolamine, n-C14:0) (periplasm), EC 3.1.1.4
   H2O + phosphatidylethanolamine (ditetradecanoyl, n-C14:0) → 1-Acyl-sn-glycero-3-phosphoethanolamine (n-C14:0) + H+ + tetradecanoate (n-C14:0)  (periplasm)
   Genes: pldA [b3821]

236. Lysophospholipase L1 (2-acylglycerophosphoethanolamine, n-C14:0) (periplasm), EC 3.1.1.5
   1-Acyl-sn-glycero-3-phosphoethanolamine (n-C14:0) + H2O → sn-Glycero-3-phosphoethanolamine + H+ + tetradecanoate (n-C14:0)  (periplasm)
   Genes: tesA [b0494]

237. Phospholipase A2 (phosphatidylethanolamine, n-C14:1) (periplasm), EC 3.1.1.4
   H2O + phosphatidylethanolamine (ditetradec-7-enoyl, n-C14:1) → 1-Acyl-sn-glycero-3-phosphoethanolamine (n-C14:1) + H+ + tetradecenoate (n-C14:1)  (periplasm)
   Genes: pldA [b3821]

238. Lysophospholipase L1 (2-acylglycerophosphoethanolamine, n-C14:1) (periplasm), EC 3.1.1.5
   1-Acyl-sn-glycero-3-phosphoethanolamine (n-C14:1) + H2O → sn-Glycero-3-phosphoethanolamine + H+ + tetradecenoate (n-C14:1)  (periplasm)
   Genes: tesA [b0494]

239. Phospholipase A2 (phosphatidylethanolamine, n-C16:0) (periplasm), EC 3.1.1.4
   H2O + phosphatidylethanolamine (dihexadecanoyl, n-C16:0) → 1-Acyl-sn-glycero-3-phosphoethanolamine (n-C16:0) + H+ + Hexadecanoate (n-C16:0)  (periplasm)
   Genes: pldA [b3821]

240. Lysophospholipase L1 (2-acylglycerophosphoethanolamine, n-C16:0) (periplasm), EC 3.1.1.5
   1-Acyl-sn-glycero-3-phosphoethanolamine (n-C16:0) + H2O → sn-Glycero-3-phosphoethanolamine + H+ + Hexadecanoate (n-C16:0)  (periplasm)
   Genes: tesA [b0494]

241. Phospholipase A2 (phosphatidylethanolamine, n-C16:1) (periplasm), EC 3.1.1.4
   H2O + phosphatidylethanolamine (dihexadec-9enoyl, n-C16:1) → 1-Acyl-sn-glycero-3-phosphoethanolamine (n-C16:1) + H+ + Hexadecenoate (n-C16:1)  (periplasm)
   Genes: pldA [b3821]

242. Lysophospholipase L1 (2-acylglycerophosphoethanolamine, n-C16:1) (periplasm), EC 3.1.1.5
   1-Acyl-sn-glycero-3-phosphoethanolamine (n-C16:1) + H2O → sn-Glycero-3-phosphoethanolamine + H+ + Hexadecenoate (n-C16:1)  (periplasm)
   Genes: tesA [b0494]

243. Phospholipase A2 (phosphatidylethanolamine, n-C18:0) (periplasm), EC 3.1.1.4
   H2O + phosphatidylethanolamine (dioctadecanoyl, n-C18:0) → 1-Acyl-sn-glycero-3-phosphoethanolamine (n-C18:0) + H+ + octadecanoate (n-C18:0)  (periplasm)
   Genes: pldA [b3821]

244. Lysophospholipase L1 (2-acylglycerophosphoethanolamine, n-C18:0) (periplasm), EC 3.1.1.5
   1-Acyl-sn-glycero-3-phosphoethanolamine (n-C18:0) + H2O → sn-Glycero-3-phosphoethanolamine + H+ + octadecanoate (n-C18:0)  (periplasm)
   Genes: tesA [b0494]

245. Phospholipase A2 (phosphatidylethanolamine, n-C18:1) (periplasm), EC 3.1.1.4
   H2O + phosphatidylethanolamine (dioctadec-11-enoyl, n-C18:1) → 1-Acyl-sn-glycero-3-phosphoethanolamine (n-C18:1) + H+ + octadecenoate (n-C18:1)  (periplasm)
   Genes: pldA [b3821]

246. Lysophospholipase L1 (2-acylglycerophosphoethanolamine, n-C18:1) (periplasm), EC 3.1.1.5
   1-Acyl-sn-glycero-3-phosphoethanolamine (n-C18:1) + H2O → sn-Glycero-3-phosphoethanolamine + H+ + octadecenoate (n-C18:1)  (periplasm)
   Genes: tesA [b0494]